Pathway: Aminobenzoate degradation - Acinetobacter sp. Ac-14
KEGG pathway acic00627
Organism: Acinetobacter sp. Ac-14 (Prokaryotes > Bacteria > other Gammaproteobacteria > Acinetobacter)
Projected from a reference pathway through KEGG orthologs, so not all of it need apply to this organism.
Only part of this genome's gene assignments is listed here.
Class: Metabolism > Xenobiotics biodegradation and metabolism

## Reactions
- Anthranilate => Catechol. Anthranilate + Oxygen + NADH + H+ <=> Catechol + Ammonia + CO2 + NAD+ (R00823, EC 1.14.12.1). Catalysed by anthranilate 1,2-dioxygenase (deaminating, decarboxylating) large subunit: antA (IOD65_10245); anthranilate 1,2-dioxygenase (deaminating, decarboxylating) small subunit: antB (IOD65_10250).
- Anthranilate => Catechol. Anthranilate + Oxygen + NADPH + H+ <=> Catechol + Ammonia + CO2 + NADP+ (R00825, EC 1.14.12.1). Catalysed by anthranilate 1,2-dioxygenase (deaminating, decarboxylating) large subunit: antA; anthranilate 1,2-dioxygenase (deaminating, decarboxylating) small subunit: antB.
- Crotonoyl-CoA => (S)-3-Hydroxybutanoyl-CoA. (S)-3-Hydroxybutanoyl-CoA <=> Crotonoyl-CoA + H2O (R03026, EC 4.2.1.17). Catalysed by enoyl-CoA hydratase: IOD65_00280, IOD65_14100.
